Valine, leucine and isoleucine degradation in Pseudomonas putida KT2440
Subsystem of conversion (pg42876/Formicicum_project), a genome-scale metabolic model of Pseudomonas putida KT2440. It holds 10 reactions and 1 gene.
The model file names no subsystems; reactions are grouped by the subsystem or pathway that their identifiers have in BiGG, VMH, KEGG or MetaCyc, so a group may be only a fragment of its pathway.

1. (S)-3-Methyl-2-oxopentanoate+CoenzymeA+Nicotinamideadeninedinucleotide=>2-Methylbutanoyl-CoA+Nicotinamideadeninedinucleotide-reduced+CO2CO2 (OIVD3), EC 1.2.1.25
   Coenzyme A_C21H32N7O16P3S + Nicotinamide adenine dinucleotide_C21H26N7O14P2 + (S)-3-Methyl-2-oxopentanoate_C6H9O3 -> CO2 CO2_CO2 + 2-Methylbutanoyl-CoA_C26H40N7O17P3S + Nicotinamide adenine dinucleotide - reduced_C21H27N7O14P2  (4)
   Genes: PP_4403

2. 2-Methylbutanoyl-CoA+Flavinadeninedinucleotideoxidized=>Flavinadeninedinucleotidereduced+Trans-2-Methylbut-2-enoyl-CoA (ACOADH1), EC 1.3.99.3
   2-Methylbutanoyl-CoA_C26H40N7O17P3S + Flavin adenine dinucleotide oxidized_C27H31N9O15P2 -> Flavin adenine dinucleotide reduced_C27H33N9O15P2 + Trans-2-Methylbut-2-enoyl-CoA_C26H38N7O17P3S  (4)

3. Trans-2-Methylbut-2-enoyl-CoA+H2OH2O=>(S)-3-Hydroxy-2-methylbutyryl-CoA (ECOAH9ir), EC 4.2.1.17
   H2O H2O_H2O + Trans-2-Methylbut-2-enoyl-CoA_C26H38N7O17P3S -> (S)-3-Hydroxy-2-methylbutyryl-CoA_C26H40N7O18P3S  (4)

4. Nicotinamideadeninedinucleotide+(S)-3-Hydroxy-2-methylbutyryl-CoA<=>H++Nicotinamideadeninedinucleotide-reduced+2-Methyl-3-acetoacetyl-CoA (HACD9), EC 1.1.1.178, 1.1.1.35
   (S)-3-Hydroxy-2-methylbutyryl-CoA_C26H40N7O18P3S + Nicotinamide adenine dinucleotide_C21H26N7O14P2 <-> 2-Methyl-3-acetoacetyl-CoA_C26H38N7O18P3S + Nicotinamide adenine dinucleotide - reduced_C21H27N7O14P2 + H+_H  (4)

5. CoenzymeA+2-Methyl-3-acetoacetyl-CoA=>Propanoyl-CoA+Acetyl-CoA (MACCOAT), EC 2.3.1.16, 2.3.1.9
   Coenzyme A_C21H32N7O16P3S + 2-Methyl-3-acetoacetyl-CoA_C26H38N7O18P3S -> Acetyl-CoA_C23H34N7O17P3S + Propanoyl-CoA_C24H36N7O17P3S  (4)

6. CoenzymeA+Nicotinamideadeninedinucleotide+3-Methyl-2-oxobutanoate=>Nicotinamideadeninedinucleotide-reduced+CO2CO2+Isobutyryl-CoA (OIVD2), EC 1.2.1.25
   Coenzyme A_C21H32N7O16P3S + 3-Methyl-2-oxobutanoate_C5H7O3 + Nicotinamide adenine dinucleotide_C21H26N7O14P2 -> CO2 CO2_CO2 + Isobutyryl-CoA_C25H38N7O17P3S + Nicotinamide adenine dinucleotide - reduced_C21H27N7O14P2  (4)
   Genes: PP_4403

7. 3-Methylbut-2-enoyl-CoA+ATPC10H12N5O13P3+Bicarbonate=>H++3-Methylglutaconyl-CoA+Phosphate+ADPC10H12N5O10P2 (MCCC), EC 6.4.1.4
   ATP C10H12N5O13P3_C10H12N5O13P3 + Bicarbonate_CHO3 + 3-Methylbut-2-enoyl-CoA_C26H38N7O17P3S -> Phosphate_HO4P + 3-Methylglutaconyl-CoA_C27H37N7O19P3S + ADP C10H12N5O10P2_C10H12N5O10P2 + H+_H  (4)

8. 3-Methylglutaconyl-CoA+H2OH2O=>HydroxymethylglutarylCoAC27H39N7O20P3S (MGCH), EC 4.2.1.18
   H2O H2O_H2O + 3-Methylglutaconyl-CoA_C27H37N7O19P3S -> Hydroxymethylglutaryl CoA C27H39N7O20P3S_C27H39N7O20P3S  (4)

9. 2-Methylprop-2-enoyl-CoA+H2OH2O=>(S)-3-Hydroxyisobutyryl-CoA (ECOAH12), EC 4.2.1.17
   H2O H2O_H2O + 2-Methylprop-2-enoyl-CoA_C25H36N7O17P3S -> (S)-3-Hydroxyisobutyryl-CoA_C25H38N7O18P3S  (4)

10. CoenzymeA+Nicotinamideadeninedinucleotide+4-Methyl-2-oxopentanoate<=>Nicotinamideadeninedinucleotide-reduced+CO2CO2+Isovaleryl-CoA (OIVD1r), EC 1.2.1.25
   Coenzyme A_C21H32N7O16P3S + Nicotinamide adenine dinucleotide_C21H26N7O14P2 + 4-Methyl-2-oxopentanoate_C6H9O3 <-> CO2 CO2_CO2 + Isovaleryl-CoA_C26H40N7O17P3S + Nicotinamide adenine dinucleotide - reduced_C21H27N7O14P2  (4)
   Genes: PP_4403